A KEGG organism pathway
Organism: Cutibacterium acnes TypeIA2 P.acn33 (Prokaryotes > Bacteria > Actinomycetota > Cutibacterium)
Derived from the reference map by orthology, which does not show that the pathway is active here.

Reaction sequence 1
Step 1: UDP => dUDP. dUDP + Thioredoxin disulfide + H2O <=> Thioredoxin + UDP (R02018, EC 1.17.4.1). Catalysed by ribonucleoside-diphosphate reductase alpha chain: TIA2EST2_05010, TIA2EST2_10270; ribonucleoside-diphosphate reductase beta chain: nrdF (TIA2EST2_10275).
Step 2: dUDP <=> dUTP. ATP + dUDP <=> ADP + dUTP (R02331, EC 2.7.4.6). Catalysed by nucleoside-diphosphate kinase: TIA2EST2_04060.
Step 3: dUTP => dUMP. dUTP + H2O <=> dUMP + Diphosphate (R02100, EC 3.6.1.23). Catalysed by dUTP diphosphatase: TIA2EST2_05155.
Step 4: dUMP => dTMP. dUMP + 5,10-Methylenetetrahydrofolate <=> Dihydrofolate + dTMP (R02101, EC 2.1.1.45). Catalysed by thymidylate synthase: TIA2EST2_08125.
Step 5: dTMP => dTDP. ATP + dTMP <=> ADP + dTDP (R02094, EC 2.7.4.9). Catalysed by dTMP kinase: TIA2EST2_01180.
Step 6: dTDP <=> dTTP. ATP + dTDP <=> ADP + dTTP (R02093, EC 2.7.4.6). Catalysed by nucleoside-diphosphate kinase: TIA2EST2_04060.

Reaction sequence 2
Step 1: UMP <=> UDP. ATP + UMP <=> ADP + UDP (R00158, EC 2.7.4.22). Catalysed by uridylate kinase: pyrH (TIA2EST2_07535).
Step 2: UDP <=> UTP. ATP + UDP <=> ADP + UTP (R00156, EC 2.7.4.6). Catalysed by nucleoside-diphosphate kinase: TIA2EST2_04060.
Step 3: UTP => CTP. ATP + UTP + Ammonia <=> ADP + Orthophosphate + CTP (R00571, EC 6.3.4.2). Catalysed by CTP synthase: pyrG (TIA2EST2_06845). Alternatively: ATP + UTP + L-Glutamine + H2O <=> ADP + Orthophosphate + CTP + L-Glutamate (R00573, EC 6.3.4.2). Catalysed by CTP synthase: pyrG.
Step 4: CTP <=> CDP. ATP + CDP <=> ADP + CTP (R00570, EC 2.7.4.6). Catalysed by nucleoside-diphosphate kinase: TIA2EST2_04060.

Reaction sequence 3
Step 1: ADP => dADP. dADP + Thioredoxin disulfide + H2O <=> Thioredoxin + ADP (R02017, EC 1.17.4.1). Catalysed by ribonucleoside-diphosphate reductase alpha chain: TIA2EST2_05010, TIA2EST2_10270; ribonucleoside-diphosphate reductase beta chain: nrdF.
Step 2: dADP => dATP. ATP + dADP <=> ADP + dATP (R01137, EC 2.7.4.6). Catalysed by nucleoside-diphosphate kinase: TIA2EST2_04060.
Step 3: New starting compound: GDP => dGDP. dGDP + Thioredoxin disulfide + H2O <=> GDP + Thioredoxin (R02019, EC 1.17.4.1). Catalysed by ribonucleoside-diphosphate reductase alpha chain: TIA2EST2_05010, TIA2EST2_10270; ribonucleoside-diphosphate reductase beta chain: nrdF.
Step 4: dGDP => dGTP. ATP + dGDP <=> ADP + dGTP (R01857, EC 2.7.4.6). Catalysed by nucleoside-diphosphate kinase: TIA2EST2_04060.
Step 5: New starting compound: CDP => dCDP. dCDP + Thioredoxin disulfide + H2O <=> Thioredoxin + CDP (R02024, EC 1.17.4.1). Catalysed by ribonucleoside-diphosphate reductase alpha chain: TIA2EST2_05010, TIA2EST2_10270; ribonucleoside-diphosphate reductase beta chain: nrdF.
Step 6: dCDP <=> dCTP. ATP + dCDP <=> ADP + dCTP (R02326, EC 2.7.4.6). Catalysed by nucleoside-diphosphate kinase: TIA2EST2_04060.
Step 7: New starting compound: UDP => dUDP. Reaction R02018 (TIA2EST2_05010, TIA2EST2_10270, nrdF), as in step 1 of reaction sequence 1.
Step 8: dUDP <=> dUTP. Reaction R02331 (TIA2EST2_04060), as in step 2 of reaction sequence 1.

Reaction sequence 4
Step 1: L-Glutamine => Carbamoyl phosphate. 2 ATP + L-Glutamine + HCO3- + H2O <=> 2 ADP + Orthophosphate + L-Glutamate + Carbamoyl phosphate (R00575, EC 6.3.5.5). Catalysed by carbamoyl-phosphate synthase large subunit: carB (TIA2EST2_04880); carbamoyl-phosphate synthase small subunit: TIA2EST2_04875.
Step 2: Carbamoyl phosphate => N-Carbamoyl-L-aspartate. Carbamoyl phosphate + L-Aspartate <=> Orthophosphate + N-Carbamoyl-L-aspartate (R01397, EC 2.1.3.2). Catalysed by aspartate carbamoyltransferase catalytic subunit: pyrB (TIA2EST2_04865).
Step 3: N-Carbamoyl-L-aspartate <=> (S)-Dihydroorotate. (S)-Dihydroorotate + H2O <=> N-Carbamoyl-L-aspartate (R01993, EC 3.5.2.3). Catalysed by dihydroorotase: TIA2EST2_04870.
Step 4: (S)-Dihydroorotate <=> Orotate. (S)-Dihydroorotate + Fumarate <=> Orotate + Succinate (R01867, EC 1.3.98.1). Catalysed by dihydroorotate dehydrogenase (fumarate): TIA2EST2_00800. Alternatively: (S)-Dihydroorotate + NAD+ <=> Orotate + H+ + NADH (R01869, EC 1.3.1.14). Catalysed by dihydroorotate dehydrogenase electron transfer subunit: TIA2EST2_04885; dihydroorotate dehydrogenase (NAD+) catalytic subunit: TIA2EST2_04890.
Step 5: Orotate + 5-Phospho-alpha-D-ribose 1-diphosphate <=> Orotidine 5'-phosphate. Orotidine 5'-phosphate + Diphosphate <=> Orotate + 5-Phospho-alpha-D-ribose 1-diphosphate (R01870, EC 2.4.2.10). Catalysed by orotate phosphoribosyltransferase: TIA2EST2_04900.
Step 6: Orotidine 5'-phosphate => UMP. Orotidine 5'-phosphate <=> UMP + CO2 (R00965, EC 4.1.1.23). Catalysed by orotidine-5'-phosphate decarboxylase: TIA2EST2_04895.

Further reactions
3-Ureidopropionate => beta-Alanine. 3-Ureidopropionate + H2O <=> beta-Alanine + CO2 + Ammonia (R00905, EC 3.5.1.6). Catalysed by beta-ureidopropionase / N-carbamoyl-L-amino-acid hydrolase: TIA2EST2_10505.
(R)-3-Ureidoisobutyrate => (R)-3-Amino-2-methylpropanoate. (R)-3-Ureidoisobutyrate + H2O <=> (R)-3-Amino-2-methylpropanoate + CO2 + Ammonia (R04666, EC 3.5.1.6). Catalysed by beta-ureidopropionase / N-carbamoyl-L-amino-acid hydrolase: TIA2EST2_10505.
Uracil => UMP. UMP + Diphosphate <=> Uracil + 5-Phospho-alpha-D-ribose 1-diphosphate (R00966, EC 2.4.2.9). Catalysed by uracil phosphoribosyltransferase: upp (TIA2EST2_10595); pyrimidine operon attenuation protein / uracil phosphoribosyltransferase: TIA2EST2_04860.
UMP => Uridine. UMP + H2O <=> Uridine + Orthophosphate (R00963, EC 3.1.3.5). Catalysed by 5'-nucleotidase: TIA2EST2_10130; 5'-nucleotidase: TIA2EST2_09515.
Uridine => UMP. ATP + Uridine <=> ADP + UMP (R00964, EC 2.7.1.48). Catalysed by uridine kinase: TIA2EST2_08395.
Uridine => UMP. UTP + Uridine <=> UDP + UMP (R00967). Catalysed by uridine kinase: TIA2EST2_08395.
Uridine => UMP. GTP + Uridine <=> GDP + UMP (R00968, EC 2.7.1.48). Catalysed by uridine kinase: TIA2EST2_08395.
Uridine => UMP. ITP + Uridine <=> IDP + UMP (R00970). Catalysed by uridine kinase: TIA2EST2_08395.
Uridine => UMP. dGTP + Uridine <=> dGDP + UMP (R01880). Catalysed by uridine kinase: TIA2EST2_08395.
Uridine => UMP. dTTP + Uridine <=> dTDP + UMP (R02097). Catalysed by uridine kinase: TIA2EST2_08395.
Uridine => UMP. dCTP + Uridine <=> dCDP + UMP (R02327). Catalysed by uridine kinase: TIA2EST2_08395.
Uridine => UMP. dUTP + Uridine <=> dUDP + UMP (R02332). Catalysed by uridine kinase: TIA2EST2_08395.
dUMP => dUDP. ATP + dUMP <=> ADP + dUDP (R02098, EC 2.7.4.9). Catalysed by dTMP kinase: TIA2EST2_01180.
dUMP => Deoxyuridine. dUMP + H2O <=> Deoxyuridine + Orthophosphate (R02102, EC 3.1.3.5). Catalysed by 5'-nucleotidase: TIA2EST2_10130; 5'-nucleotidase: TIA2EST2_09515.
Deoxyuridine => dUMP. ATP + Deoxyuridine <=> ADP + dUMP (R02099, EC 2.7.1.21). Catalysed by thymidine kinase: TIA2EST2_05130.
Deoxyuridine <=> Uracil. Deoxyuridine + Orthophosphate <=> Uracil + 2-Deoxy-D-ribose 1-phosphate (R02484, EC 2.4.2.4). Catalysed by thymidine phosphorylase: TIA2EST2_06730.
dTMP => Thymidine. dTMP + H2O <=> Thymidine + Orthophosphate (R01569, EC 3.1.3.5). Catalysed by 5'-nucleotidase: TIA2EST2_10130; 5'-nucleotidase: TIA2EST2_09515.
Thymidine => dTMP. ATP + Thymidine <=> ADP + dTMP (R01567, EC 2.7.1.21). Catalysed by thymidine kinase: TIA2EST2_05130.
Thymidine <=> Thymine + 2-Deoxy-D-ribose 1-phosphate. Thymidine + Orthophosphate <=> Thymine + 2-Deoxy-D-ribose 1-phosphate (R01570, EC 2.4.2.4). Catalysed by thymidine phosphorylase: TIA2EST2_06730.
dTTP => dTMP. dTTP + H2O <=> dTMP + Diphosphate (R11323, EC 3.6.1.-). Catalysed by nucleoside triphosphate pyrophosphatase: TIA2EST2_08320.
UTP => UMP. UTP + H2O <=> UMP + Diphosphate (R00662, EC 3.6.1.-). Catalysed by nucleoside triphosphate pyrophosphatase: TIA2EST2_08320.
UTP => dUTP. UTP + Formate <=> dUTP + CO2 + H2O (R11635, EC 1.1.98.6). Catalysed by ribonucleoside-triphosphate reductase (formate): TIA2EST2_10360.
CTP => CMP. CTP + H2O <=> CMP + Diphosphate (R00515, EC 3.6.1.-). Catalysed by nucleoside triphosphate pyrophosphatase: TIA2EST2_08320.
Cytidine => CMP. ATP + Cytidine <=> ADP + CMP (R00513, EC 2.7.1.48). Catalysed by uridine kinase: TIA2EST2_08395.
CMP => Cytidine. CMP + H2O <=> Cytidine + Orthophosphate (R00511, EC 3.1.3.5). Catalysed by 5'-nucleotidase: TIA2EST2_10130; 5'-nucleotidase: TIA2EST2_09515.
Cytidine => CMP. UTP + Cytidine <=> UDP + CMP (R00516). Catalysed by uridine kinase: TIA2EST2_08395.
CMP <=> CDP. ATP + CMP <=> ADP + CDP (R00512, EC 2.7.4.25). Catalysed by CMP/dCMP kinase: TIA2EST2_05925.
dCMP => dUMP. dCMP + H2O <=> dUMP + Ammonia (R01663, EC 3.5.4.12). Catalysed by dCMP deaminase: TIA2EST2_09495.
dCMP => Deoxycytidine. dCMP + H2O <=> Deoxycytidine + Orthophosphate (R01664, EC 3.1.3.5). Catalysed by 5'-nucleotidase: TIA2EST2_10130; 5'-nucleotidase: TIA2EST2_09515.
dCMP <=> dCDP. ATP + dCMP <=> ADP + dCDP (R01665, EC 2.7.4.25). Catalysed by CMP/dCMP kinase: TIA2EST2_05925.
2'-Deoxy-5-hydroxymethylcytidine-5'-diphosphate => 2'-Deoxy-5-hydroxymethylcytidine-5'-triphosphate. 2'-Deoxy-5-hydroxymethylcytidine-5'-diphosphate + ATP <=> 2'-Deoxy-5-hydroxymethylcytidine-5'-triphosphate + ADP (R00139, EC 2.7.4.6). Catalysed by nucleoside-diphosphate kinase: TIA2EST2_04060.
Deoxycytidine => Deoxyuridine. Deoxycytidine + H2O <=> Deoxyuridine + Ammonia (R02485, EC 3.5.4.5). Catalysed by cytidine deaminase: TIA2EST2_08420.
Cytidine => CMP. GTP + Cytidine <=> GDP + CMP (R00517, EC 2.7.1.48). Catalysed by uridine kinase: TIA2EST2_08395.
Cytidine => CMP. dATP + Cytidine <=> dADP + CMP (R01548). Catalysed by uridine kinase: TIA2EST2_08395.
Cytidine => Uridine. Cytidine + H2O <=> Uridine + Ammonia (R01878, EC 3.5.4.5). Catalysed by cytidine deaminase: TIA2EST2_08420.
Cytidine => CMP. dGTP + Cytidine <=> dGDP + CMP (R02091). Catalysed by uridine kinase: TIA2EST2_08395.
Cytidine => CMP. dCTP + Cytidine <=> dCDP + CMP (R02371). Catalysed by uridine kinase: TIA2EST2_08395.
Cytidine => CMP. dUTP + Cytidine <=> dUDP + CMP (R02372). Catalysed by uridine kinase: TIA2EST2_08395.
CTP => dCTP. CTP + Formate <=> dCTP + CO2 + H2O (R11636, EC 1.1.98.6). Catalysed by ribonucleoside-triphosphate reductase (formate): TIA2EST2_10360.

This pathway is Pyrimidine metabolism - Cutibacterium acnes TypeIA2 P.acn33.
KEGG pathway paz00240
Class: Metabolism > Nucleotide metabolism

Modules complete in this genome
Pyrimidine ribonucleotide biosynthesis, UMP => UDP/UTP,CDP/CTP (M00052)
Deoxyribonucleotide biosynthesis, ADP/GDP/CDP/UDP => dATP/dGTP/dCTP/dUTP (M00053)
Pyrimidine deoxyribonucleotide biosynthesis, UDP => dTTP (M00938)
